Cardiolipin Biosynthesis CL(22:5(7Z,10Z,13Z,16Z,19Z)/18:1(9Z)/22:6(4Z,7Z,10Z,13Z,16Z,19Z)/22:5(4Z,7Z,10Z,13Z,16Z)) (SMP0030099, PW030977)

Organism: Homo sapiens
Category: Metabolic

Description
Cardiolipin (CL) is an important component of the inner mitochondrial membrane where it constitutes about 20% of the total lipid composition. It is essential for the optimal function of numerous enzymes that are involved in mitochondrial energy metabolism. (Wikipedia) Cardiolipin biosynthesis occurs mainly in the mitochondria, but there also exists an alternative synthesis route for CDP-diacylglycerol that takes place in the endoplasmic reticulum. This second route may supplement this pathway. All membrane-localized enzymes are coloured dark green in the image. First, dihydroxyacetone phosphate (or glycerone phosphate) from glycolysis is used by the cytosolic enzyme glycerol-3-phosphate dehydrogenase [NAD(+)] to synthesize sn-glycerol 3-phosphate. Second, the mitochondrial outer membrane enzyme glycerol-3-phosphate acyltransferase esterifies an acyl-group to the sn-1 position of sn-glycerol 3-phosphate to form 1-acyl-sn-glycerol 3-phosphate (lysophosphatidic acid or LPA). Third, the enzyme 1-acyl-sn-glycerol-3-phosphate acyltransferase converts LPA into phosphatidic acid (PA or 1,2-diacyl-sn-glycerol 3-phosphate) by esterifying an acyl-group to the sn-2 position of the glycerol backbone. PA is then transferred to the inner mitochondrial membrane to continue cardiolipin synthesis. Fourth, magnesium-dependent phosphatidate cytidylyltransferase catalyzes the conversion of PA into CDP-diacylglycerol. Fifth, CDP-diacylglycerol--glycerol-3-phosphate 3-phosphatidyltransferase synthesizes phosphatidylglycerophosphate (PGP). Sixth, phosphatidylglycerophosphatase and protein-tyrosine phosphatase dephosphorylates PGP to form phosphatidylglycerol (PG). Last, cardiolipin synthase catalyzes the synthesis of cardiolipin by transferring a phosphatidyl group from a second CDP-diacylglycerol to PG. It requires a divalent metal cation cofactor.

Reactions and transport
1. NADH + Dihydroxyacetone phosphate + Hydrogen Ion => NAD + Glycerol 3-phosphate; catalyst: Glycerol-3-phosphate dehydrogenase [NAD(+)], cytoplasmic (GPD1)
2. Clupanodonoyl-CoA + Glycerol 3-phosphate => Coenzyme A + LPA(22:5(7Z,10Z,13Z,16Z,19Z)/0:0); catalyst: Glycerol-3-phosphate acyltransferase 1, mitochondrial (GPAM)
3. Oleoyl-CoA + LPA(22:5(7Z,10Z,13Z,16Z,19Z)/0:0) => Coenzyme A + PA(22:5(7Z,10Z,13Z,16Z,19Z)/18:1(9Z)); catalyst: 1-acyl-sn-glycerol-3-phosphate acyltransferase epsilon (AGPAT5)
4. PA(22:5(7Z,10Z,13Z,16Z,19Z)/18:1(9Z)) + Cytidine triphosphate => CDP-DG(22:5(7Z,10Z,13Z,16Z,19Z)/18:1(9Z)) + Pyrophosphate; catalyst: Phosphatidate cytidylyltransferase 2 (CDS2); EC 2.7.7.41
5. CDP-DG(22:5(7Z,10Z,13Z,16Z,19Z)/18:1(9Z)) + Glycerol 3-phosphate => Cytidine monophosphate + PGP(22:5(7Z,10Z,13Z,16Z,19Z)/18:1(9Z)); catalyst: CDP-diacylglycerol--glycerol-3-phosphate 3-phosphatidyltransferase, mitochondrial (PGS1); EC 2.7.8.5
6. Water + PGP(22:5(7Z,10Z,13Z,16Z,19Z)/18:1(9Z)) => PG(22:5(7Z,10Z,13Z,16Z,19Z)/18:1(9Z)) + Phosphate; catalyst: Phosphatidylglycerophosphatase and protein-tyrosine phosphatase 1 (PTPMT1)
7. PG(22:5(7Z,10Z,13Z,16Z,19Z)/18:1(9Z)) + CDP-DG(22:6(4Z,7Z,10Z,13Z,16Z,19Z)/22:5(4Z,7Z,10Z,13Z,16Z)) => Cytidine monophosphate + CL(22:5(7Z,10Z,13Z,16Z,19Z)/18:1(9Z)/22:6(4Z,7Z,10Z,13Z,16Z,19Z)/22:5(4Z,7Z,10Z,13Z,16Z)); catalyst: Cardiolipin synthase (CRLS1)

Linked pathways
Glycolysis via Dihydroxyacetone phosphate

Proteins
Phosphatidate cytidylyltransferase 2 (CDS2, O95674); Cardiolipin synthase (CRLS1, Q9UJA2); CDP-diacylglycerol--glycerol-3-phosphate 3-phosphatidyltransferase, mitochondrial (PGS1, Q32NB8); Glycerol-3-phosphate acyltransferase 1, mitochondrial (GPAM, Q9HCL2); Glycerol-3-phosphate dehydrogenase [NAD(+)], cytoplasmic (GPD1, P21695); Phosphatidylglycerophosphatase and protein-tyrosine phosphatase 1 (PTPMT1, Q8WUK0); 1-acyl-sn-glycerol-3-phosphate acyltransferase epsilon (AGPAT5, Q9NUQ2)

Metabolites
CDP-DG(22:5(7Z,10Z,13Z,16Z,19Z)/18:1(9Z)); CDP-DG(22:6(4Z,7Z,10Z,13Z,16Z,19Z)/22:5(4Z,7Z,10Z,13Z,16Z)); CL(22:5(7Z,10Z,13Z,16Z,19Z)/18:1(9Z)/22:6(4Z,7Z,10Z,13Z,16Z,19Z)/22:5(4Z,7Z,10Z,13Z,16Z)); Clupanodonoyl-CoA; Coenzyme A; Cytidine monophosphate; Cytidine triphosphate; Dihydroxyacetone phosphate; Glycerol 3-phosphate; Hydrogen Ion; LPA(22:5(7Z,10Z,13Z,16Z,19Z)/0:0); NAD; NADH; Oleoyl-CoA; PA(22:5(7Z,10Z,13Z,16Z,19Z)/18:1(9Z)); PG(22:5(7Z,10Z,13Z,16Z,19Z)/18:1(9Z)); PGP(22:5(7Z,10Z,13Z,16Z,19Z)/18:1(9Z)); Phosphate; Pyrophosphate; Water

References
PMID 16678169, PMID 21173190, PMID 22409430, PMID 18238778, PMID 16460752, PMID 24549054, PMID 7772607, PMID 14702039, PMID 17974005